Organism: Saccharomyces cerevisiae S288C
Source: YMDB

## Reactions of these enzymes among the pathway's metabolites
1. PA(14:0/14:0) + hydron + Cytidine triphosphate => Pyrophosphate + CDP-DG(14:0/14:0); enzyme: Phosphatidate cytidylyltransferase (CDS1), Phosphatidate cytidylyltransferase, mitochondrial (TAM41)
2. CDP-DG(14:0/14:0) + Glycerol 3-phosphate => PGP(14:0/14:0) + hydron + Cytidine monophosphate; enzyme: CDP-diacylglycerol--glycerol-3-phosphate 3-phosphatidyltransferase (PGS1)
3. PGP(14:0/14:0) + water => phosphate + PG(14:0/14:0); enzyme: Phosphatidylglycerophosphatase GEP4, mitochondrial (GEP4)
4. PG(14:0/14:0) + CDP-DG(15:1(11Z)/27:1(9Z)) => Cytidine monophosphate + Hydrogen Ion + CL(14:0/14:0/15:1(11Z)/27:1(9Z)); enzyme: Cardiolipin synthase (CRD1)
5. CL(14:0/14:0/15:1(11Z)/27:1(9Z)) => 1-MLCL(0:0/16:0/16:0/16:0); enzyme: Cld1p (N1P9W4)
6. 2-MLCL(16:0/16:0/16:0/0:0) => CL(14:0/14:0/15:1(11Z)/27:1(9Z)); enzyme: Taz1p (N1NWI7)

## Proteins
Probable 1-acyl-sn-glycerol-3-phosphate acyltransferase (SLC1, YDL052C, P33333); Glycerol-3-phosphate O-acyltransferase 1 (GPT1, YBL011W, P32784); Glycerol-3-phosphate O-acyltransferase 2 (GPT2, YKR067W, P36148); Lysophospholipid acyltransferase (ALE1, YOR175C, Q08548); CDP-diacylglycerol--glycerol-3-phosphate 3-phosphatidyltransferase (PGS1, YCL004W, P25578); Phosphatidate cytidylyltransferase (CDS1, YBR029C, P38221); Cardiolipin synthase (CRD1, YDL142C, Q07560); Lipase 5 (TGL5, YOR081C, Q12043); Lipase 4 (TGL4, YKR089C, P36165); Phosphatidylglycerophosphatase GEP4, mitochondrial (GEP4, YHR100C, P38812); Taz1p (N1NWI7); Cld1p (N1P9W4); Mitochondrial distribution and morphology protein 35 (MDM35, YKL053C-A, O60200); Mitochondrial distribution and morphology protein 10 (MDM10, YAL010C, P18409); Maintenance of mitochondrial morphology protein 1 (MMM1, YLL006W, P41800); Mitochondrial distribution and morphology protein 34 (MDM34, YGL219C, P53083); Phosphatidate cytidylyltransferase, mitochondrial (TAM41, YGR046W, P53230); Protein UPS1, mitochondrial (UPS1, YLR193C, Q05776); Lysophosphatidic acid:oleoyl-CoA acyltransferase 1 (LOA1, YPR139C, Q06508); Mitochondrial distribution and morphology protein 12 (MDM12, YOL009C, Q92328)

## Metabolites
Coenzyme A; Glycerol 3-phosphate; Pyrophosphate; LPA(16:0/0:0); Cytidine triphosphate; Palmityl-CoA; Dihydroxyacetone phosphate; Cytidine monophosphate; NADPH; NADP; hexadec-2-enoyl-CoA; palmitoyl-CoA; hydron; water; phosphate; PA(16:0/16:1(9Z)); CL(14:0/14:0/15:1(11Z)/27:1(9Z)); 1-MLCL(0:0/16:0/16:0/16:0); 2-MLCL(16:0/16:0/16:0/0:0); CDP-DG(14:0/14:0); CDP-DG(15:1(11Z)/27:1(9Z)); PA(14:0/14:0); PG(14:0/14:0); Glycerone phosphate; PGP(14:0/14:0)

Pathway: Cardiolipin Biosynthesis CL(14:0/14:0/15:1(11Z)/27:1(9Z)) (PW008143)